KBase model GCF_000215745.1: genome-scale metabolic model of Klebsiella aerogenes KCTC 2190

The model has 1595 reactions, 1321 metabolites and 1268 genes. Metabolites by compartment: cytosol 1156, extracellular space 165.
The model file names no subsystems; reactions are grouped by the subsystem or pathway that their identifiers have in BiGG, VMH, KEGG or MetaCyc, so a group may be only a fragment of its pathway.

Subsystems (reactions, genes):
- Reactions with no subsystem: 236, 223
- Exchange and demand reactions: 168, 0
- Glycerophospholipid metabolism: 111, 20
- Transport: 100, 132
- Purine metabolism: 70, 53
- Transport, Inner Membrane: 70, 148
- Pyrimidine metabolism: 61, 45
- Arginine and proline metabolism: 34, 41
- Fatty acid biosynthesis: 29, 20
- Glycine, serine and threonine metabolism: 27, 33
- Glycolysis / Gluconeogenesis: 24, 54
- Cysteine and methionine metabolism: 23, 25
- Porphyrin and chlorophyll metabolism: 23, 19
- Phenylalanine, tyrosine and tryptophan biosynthesis: 20, 24
- Pentose and glucuronate interconversions: 19, 22
- Oxidative Phosphorylation: 19, 61
- Alanine, aspartate and glutamate metabolism: 18, 31
- Ubiquinone and other terpenoid-quinone biosynthesis: 18, 27
- Lipopolysaccharide biosynthesis: 18, 17
- Pentose phosphate pathway: 18, 27
- Fatty acid elongation: 17, 8
- Folate biosynthesis: 15, 11
- Pyruvate metabolism: 15, 26
- Histidine metabolism: 15, 18
- Nicotinate and nicotinamide metabolism: 15, 18
- Amino sugar and nucleotide sugar metabolism: 15, 15
- Inorganic Ion Transport and Metabolism: 14, 28
- Glyoxylate and dicarboxylate metabolism: 14, 30
- Terpenoid backbone biosynthesis: 13, 9
- Galactose metabolism: 13, 14
- Starch and sucrose metabolism: 12, 16
- Vitamin B6 metabolism: 12, 11
- Pantothenate and CoA biosynthesis: 12, 12
- Citrate cycle (TCA cycle): 11, 13
- Benzoate degradation: 10, 12
- Lysine biosynthesis: 10, 7
- Lipopolysaccharide Biosynthesis / Recycling: 10, 3
- Riboflavin metabolism: 9, 6
- Alternate Carbon Metabolism: 9, 14
- Tyrosine metabolism: 9, 8
- Valine, leucine and isoleucine biosynthesis: 9, 8
- Glutathione metabolism: 8, 13
- Propanoate metabolism: 8, 11
- Peptidoglycan biosynthesis: 7, 4
- Thiamine metabolism: 7, 6
- One carbon pool by folate: 7, 5
- Transport, extracellular: 7, 6
- Nitrogen metabolism: 7, 10
- Valine, leucine and isoleucine degradation: 7, 7
- Cofactor and Prosthetic Group Biosynthesis: 6, 7
- Streptomycin biosynthesis: 6, 11
- Ascorbate and aldarate metabolism: 6, 4
- Fructose and mannose metabolism: 6, 6
- Phenylalanine metabolism: 6, 11
- beta-Alanine metabolism: 5, 11
- Glycerolipid metabolism: 5, 17
- Inositol phosphate metabolism: 5, 5
- Sulfur metabolism: 5, 6
- Lysine degradation: 4, 5
- Fatty Acid Degradation: 4, 8
- Butanoate metabolism: 4, 3
- Biotin metabolism: 4, 6
- Methane metabolism: 3, 6
- Taurine and hypotaurine metabolism: 3, 4
- Transport, Vacuolar: 3, 3
- Transport, Outer Membrane Porin: 3, 6
- superpathway of chorismate metabolism: 3, 2
- Citric Acid Cycle: 3, 11
- D-Glutamine and D-glutamate metabolism: 3, 3
- Naphthalene degradation: 3, 1
- Biosynthesis of siderophore group nonribosomal peptides: 2, 3
- Cysteine Metabolism: 2, 3
- glycerol-3-phosphate to cytochrome bo oxidase electron transfer: 2, 3
- Lipid A-core biosynthesis (E. coli K-12): 2, 2
- Phosphonate and phosphinate metabolism: 2, 2
- catechol degradation to beta-ketoadipate: 2, 2
- Carbon fixation in photosynthetic organisms: 2, 6
- Transport, periplasmatic: 2, 13
- Carbohydrates and related molecules: 2, 7
- adenosylcobalamin biosynthesis II (aerobic): 2, 2
- D-Alanine metabolism: 2, 2
- aerobic respiration I (cytochrome c): 2, 12
- Synthesis and degradation of ketone bodies: 2, 3
- long-chain fatty acid activation: 2, 1
- Valine, leucine, and isoleucine metabolism: 2, 3
- S-adenosyl-L-methionine cycle I: 1, 1
- superpathway of (Kdo)2-lipid A biosynthesis: 1, 1
- (aminomethyl)phosphonate degradation: 1, 1
- Methionine Metabolism: 1, 1
- Polycyclic aromatic hydrocarbon degradation: 1, 1
- spermine and spermidine degradation I: 1, 1
- Purine and Pyrimidine Biosynthesis: 1, 1
- Cyanoamino acid metabolism: 1, 2
- glycerol degradation I: 1, 1
- Butirosin and neomycin biosynthesis: 1, 1
- Teichoic acid biosynthesis: 1, 1
- superpathway of phospholipid biosynthesis I (bacteria): 1, 3
- Peptidoglycan Metabolism: 1, 1
- Lipoic acid metabolism: 1, 3
- superoxide radicals degradation: 1, 3
- TCA cycle VII (acetate-producers): 1, 2
- glucose and glucose-1-phosphate degradation: 1, 1
- Dioxin degradation: 1, 1
- Oxidoreduction of electron transfer metabolites: 1, 13
- rubber biosynthesis: 1, 1
- Alanine and Aspartate Metabolism: 1, 2
- glycerol degradation V: 1, 3
- heterolactic fermentation: 1, 1
- ATP biosynthesis: 1, 6
- superpathway of methylglyoxal degradation: 1, 2
- ophiobolin F biosynthesis: 1, 1
- enterobacterial common antigen biosynthesis: 1, 1
- Quinone Biosynthesis: 1, 1
- Selenocompound metabolism: 1, 1
- L-methionine salvage from L-homocysteine: 1, 1
- pyruvate to cytochrome bo oxidase electron transfer: 1, 1
- Methionine and cysteine metabolism: 1, 1
- Carbon fixation pathways in prokaryotes: 1, 9
- superpathway of cytosolic glycolysis (plants), pyruvate dehydrogenase and TCA cycle: 1, 2
- Channel-type facilitator: 1, 2
- trehalose biosynthesis I: 1, 1
- Inositol Metabolism: 1, 1
- Nucleotide Metabolism: 1, 1
- arsenic detoxification (mammals): 1, 1
- Aminobenzoate degradation: 1, 1
- superpathway of histidine, purine, and pyrimidine biosynthesis: 1, 1
- Respiration: 1, 1
- sedoheptulose bisphosphate bypass: 1, 1
- pyruvate fermentation to ethanol II: 1, 1
- Alternate Carbon: 1, 1
- superpathway of purine nucleotides de novo biosynthesis II: 1, 1
- pentose phosphate pathway (oxidative branch) I: 1, 1
- Fatty acid activation: 1, 1
- Fatty acid synthesis: 1, 0
- L-leucine degradation I: 1, 0
- Lipids: 1, 0
- L-lysine biosynthesis I: 1, 0

Biomass reaction GramNegativeBiomass auto biomass: 35.5403 H2O + 40.1102 ATP + 0.00309647 NAD + 0.00309647 NADP + 0.00309647 CoA + 0.00309647 FAD + 0.00309647 Pyridoxal phosphate + 0.00309647 S-Adenosyl-L-methionine + 0.219088 L-Glutamate + 0.00309647 Heme + 0.00309647 Mn2+ + 0.50987 Glycine + 0.00309647 Zn2+ + 0.427934 L-Alanine + 0.135407 GTP + 0.285438 L-Lysine + 0.200831 L-Aspartate + 0.00309647 GSH + 0.00309647 Sulfate + 0.246697 L-Arginine + 0.0841036 CTP + 0.219088 L-Glutamine + 0.179456 L-Serine + 0.00309647 TPP + 0.00309647 Cu2+ + 0.127801 L-Methionine + 0.0908319 UTP + 0.00309647 Ca2+ + 0.0472019 L-Tryptophan + 0.154519 L-Phenylalanine + 0.120677 L-Tyrosine + 0.0761465 L-Cysteine + 0.00309647 Tetrahydrofolate + 0.00309647 Cl- + 0.375389 L-Leucine + 0.014482 dATP + 0.00309647 Putrescine + 0.0792636 L-Histidine + 0.184355 L-Proline + 0.200831 L-Asparagine + 0.00309647 Co2+ + 0.352233 L-Valine + 0.211073 L-Threonine + 0.00309647 Calomide + 0.00309647 10-Formyltetrahydrofolate + 0.00309647 K+ + 0.00309647 Riboflavin + 0.0175578 dGTP + 0.00309647 Mg + 0.00309647 Spermidine + 0.241799 L-Isoleucine + 0.00309647 5-Methyltetrahydrofolate + 0.0175578 dCTP + 0.014482 TTP + 0.00309647 Siroheme + 0.0250106 Bactoprenyl diphosphate + 0.00309647 Fe2+ + 0.00309647 fe3 + 0.00309647 ACP + 0.00309647 2-Demethylmenaquinone 8 + 0.0250106 core oligosaccharide lipid A + 0.00309647 Menaquinone 8 + 0.010648 phosphatidylethanolamine dioctadecanoyl + 0.010648 Phosphatidylglycerol dioctadecanoyl + 0.00309647 Ubiquinone-8 + 0.0250106 Peptidoglycan polymer (n subunits) + 0.010648 Diisoheptadecanoylphosphatidylethanolamine + 0.010648 Dianteisoheptadecanoylphosphatidylethanolamine + 0.010648 Diisoheptadecanoylphosphatidylglycerol + 0.010648 Dianteisoheptadecanoylphosphatidylglycerol + 0.010648 Stearoylcardiolipin (B. subtilis) + 0.010648 Isoheptadecanoylcardiolipin (B. subtilis) + 0.010648 Anteisoheptadecanoylcardiolipin (B. subtilis) + Protein biosynthesis + DNA replication + RNA transcription => 40 ADP + 39.9969 Phosphate + 0.484598 PPi + 40 H+ + 0.00309647 Dimethylbenzimidazole + 0.00309647 Cobinamide + Biomass + 0.00309647 apo-ACP + 0.0250106 Peptidoglycan polymer (n-1 subunits)